Nicotinate and nicotinamide metabolism in Homo sapiens
Subsystem of HT29 (SysBioChalmers/EnzymeConstrained_humanModels), a genome-scale metabolic model of Homo sapiens. It holds 25 reactions and 29 genes.

1. HMR_0712, EC 1.1.1.42
   isocitrate + NADP+ => AKG + CO2 + NADPH  (peroxisome)
   Genes: IDH1 or IDH2
   Evidence: PMID 15173171, 10521434

2. HMR_3992, EC 1.6.2.2
   2 ferricytochrome B5 + NADH <=> 2 ferrocytochrome B5 + H+ + NAD+  (cytosol)
   Genes: CYB5R4 or CYB5R3 or CYB5R1 or CYB5R2 or CYB5R5
   Evidence: PMID 2500149, 6841358, 7294831, 8143727

3. HMR_4263, EC 3.6.1.22
   H2O + NAD+ => AMP + 2 H+ + nicotinamide D-ribonucleotide  (cytosol)
   Genes: NUDT12

4. HMR_4262, EC 2.4.2.12
   nicotinamide D-ribonucleotide + PPi <=> H+ + nicotinamide + PRPP  (cytosol)
   Genes: NAMPT
   Evidence: PMID 12555668, 1443581, 14612543, 4344987, 6176238

5. HMR_7676, EC 2.1.1.1
   nicotinamide + SAM => 1-methylnicotinamide + SAH  (cytosol)
   Genes: NNMT

6. HMR_8791, EC 2.4.2.1
   H+ + nicotinamide + ribose-1-phosphate <=> nicotinamide ribonucleoside + Pi  (cytosol)
   Genes: PNP

7. HMR_4265, EC 2.7.1.22
   ATP + nicotinamide ribonucleoside => ADP + H+ + nicotinamide D-ribonucleotide  (cytosol)
   Genes: NMRK1

8. HMR_4264, EC 3.1.3.5
   H2O + nicotinamide D-ribonucleotide => nicotinamide ribonucleoside + Pi  (cytosol)
   Genes: ACP3 or NT5C2 or NT5C3A or NT5C or NT5E or NT5C3B

9. HMR_4251, EC 2.4.2.19
   2 H+ + PRPP + quinolinate => CO2 + nicotinate ribonucleotide + PPi  (cytosol)
   Genes: QPRT
   Evidence: PMID 17868694

10. HMR_4252, EC 3.1.3.5
   H2O + nicotinate ribonucleotide => nicotinate D-ribonucleoside + Pi  (cytosol)
   Genes: ACP3 or NT5C2 or NT5C3A or NT5C or NT5E or NT5C3B or RBAK
   Evidence: PMID 11690631, 17405878, 6284244, 7999131

11. HMR_4253
   ATP + nicotinate D-ribonucleoside => ADP + H+ + nicotinate ribonucleotide  (cytosol)
   Genes: NMRK1

12. HMR_4254, EC 2.4.2.11
   H+ + nicotinate + PRPP <=> nicotinate ribonucleotide + PPi  (cytosol)
   Genes: NAPRT
   Evidence: PMID 17604275

13. HMR_4257, EC 2.7.7.1, 2.7.7.18
   ATP + H+ + nicotinate ribonucleotide <=> deamido-NAD + PPi  (cytosol)
   Genes: NMNAT1

14. HMR_4255, EC 3.6.1.22, 3.6.1.9
   deamido-NAD + H2O => AMP + 2 H+ + nicotinate ribonucleotide  (cytosol)
   Genes: NUDT12
   Evidence: PMID 11579996, 11946484

15. HMR_4260, EC 6.3.5.1
   ATP + deamido-NAD + glutamine + H2O => AMP + glutamate + H+ + NAD+ + PPi  (cytosol)
   Genes: NADSYN1
   Evidence: PMID 11947665, 12547821, 2107886

16. HMR_4261, EC 6.3.5.1
   ATP + deamido-NAD + NH3 => AMP + NAD+ + PPi  (cytosol)
   Genes: NADSYN1

17. HMR_4662, EC 2.4.2.1
   nicotinate D-ribonucleoside + Pi => H+ + nicotinate + ribose-1-phosphate  (cytosol)
   Genes: PNP
   Evidence: PMID 2301, 37803

18. HMR_4267, EC 2.7.7.1
   ATP + H+ + nicotinamide D-ribonucleotide => NAD+ + PPi  (mitochondria)
   Genes: NMNAT1

19. HMR_4269, EC 2.7.1.23
   ATP + NAD+ => ADP + H+ + NADP+  (cytosol)
   Genes: NADK or NADK2
   Evidence: PMID 11594753

20. HMR_4270, EC 3.1.3.2
   H2O + NADP+ => NAD+ + Pi  (cytosol)
   Genes: ACP3 or ACP1 or PXYLP1 or ACP6

21. HMR_4276, EC 2.7.7.1
   ATP + H+ + nicotinate ribonucleotide <=> deamido-NAD + PPi  (nucleus)
   Genes: NMNAT1

22. HMR_4278, EC 6.3.5.1
   ATP + deamido-NAD + NH3 => AMP + NAD+ + PPi  (nucleus)
   Genes: NADSYN1

23. HMR_7623, EC 2.4.2.31
   [protein]-L-arginine + NAD+ => [protein]-omega-N-(ADP-D-ribosyl)-L-arginine + H+ + nicotinamide  (cytosol)
   Genes: SIRT6

24. HMR_7625, EC 2.4.2.31
   [protein]-L-arginine + H2O + NAD+ => [protein] + H+ + N(omega)-(ADP-D-ribosyl)-L-arginine + nicotinamide  (cytosol)
   Genes: SIRT6

25. HMR_8790, EC 2.7.7.1
   ATP + H+ + nicotinamide D-ribonucleotide => NAD+ + PPi  (nucleus)
   Genes: NMNAT1